553184.4 (emmamglass/ProbioticsAndWomensHealth): Fructose and mannose metabolism
Organism: Lancefieldella rimae ATCC 49626
12 reactions and 26 genes.
The model file names no subsystems; reactions are grouped by the subsystem or pathway that their identifiers have in BiGG, VMH, KEGG or MetaCyc, so a group may be only a fragment of its pathway.
Identifiers like psf:PSE_0644 are KEGG genes, often of other species, which seem to stand in for this genome's matching genes.

1. Protein-N(pai)-phosphohistidine:sugar N(pai)-phosphotransferase, EC 2.7.1.69
   beta-D-Mannose + Protein N-pros-phosphohistidine ⇌ D-mannose-6-phosphate + Protein histidine  (cytosol)
   Genes: psf:PSE_0644 or apv:Apar_0465 or apv:Apar_0464 or efc:EFAU004_00677 or bcl:ABC4072 or acac:EYQ97_14405 or apv:Apar_0466 or lin:lin0774 or lzh:D1B17_12095

2. D-Mannose 6-phosphate 1,6-phosphomutase, EC 5.4.2.8
   D-Mannose1-phosphate ⇌ D-mannose-6-phosphate  (cytosol)
   Genes: emi:Emin_0369

3. D-mannose-6-phosphate aldose-ketose-isomerase, EC 5.3.1.8
   D-mannose-6-phosphate ⇌ 6-O-phosphonato-beta-D-fructofuranose  (cytosol)
   Genes: apv:Apar_0314

4. ATP:D-fructose 6-phosphotransferase, EC 2.7.1.1, 2.7.1.4
   D-Fructose + ATP ⇌ 6-O-phosphonato-beta-D-fructofuranose + ADP + H+  (cytosol)
   Genes: olo:ADJ70_07440 or cbol:CGC65_14115

5. Diphosphate:Beta-D-Fructose-6-Phosphate 1-Phosphotransferase, EC 2.7.1.90
   PPi + 6-O-phosphonato-beta-D-fructofuranose ⇌ Phosphate + H+ + 1,6-di-O-phosphonato-beta-D-fructofuranose  (cytosol)
   Genes: apv:Apar_0357

6. Protein-N(pai)-phosphohistidine:sugar N(pai)-phosphotransferase, EC 2.7.1.69
   D-Fructose + Protein N-pros-phosphohistidine ⇌ D-fructose-1-phosphate + Protein histidine  (cytosol)
   Genes: ciu:G4D55_04735 or ols:Olsu_0534 or apv:Apar_1119 or ciu:G4D55_04740

7. Fructose-1-Phosphate Kinase, EC 2.7.1.56
   D-fructose-1-phosphate + ATP ⇌ D-fructose-1,6-bisphosphate + ADP + H+  (cytosol)
   Genes: apv:Apar_1252 or apv:Apar_0599

8. D-Fructose 1-phosphate D-glyceraldehyde-3-phosphate-lyase, EC 4.1.2.13
   D-fructose-1-phosphate ⇌ D-Glyceraldehyde + Glycerone-phosphate  (cytosol)
   Genes: ols:Olsu_0112 or apv:Apar_0396

9. Protein-N(pai)-phosphohistidine:sugar N(pai)-phosphotransferase, EC 2.7.1.69
   L-Sorbose + Protein N-pros-phosphohistidine ⇌ L-Sorbose 1P + Protein histidine  (cytosol)
   Genes: cbk:CLL_A3359

10. Protein-N(pai)-phosphohistidine:sugar N(pai)-phosphotransferase, EC 2.7.1.69
   D-Mannitol + Protein N-pros-phosphohistidine ⇌ 1-O-phosphonato-D-mannitol + Protein histidine  (cytosol)
   Genes: dat:HRM2_08670

11. Mannose-1-Phosphate Guanylyltransferase, EC 2.7.7.13
   D-Mannose1-phosphate + GTP → GDP-mannose + PPi  (cytosol)
   Genes: ful:C4N20_04100

12. D-Allose-6-Phosphate Aldose-Ketose-Isomerase, EC 5.3.1.-
   D-Allose 6-phosphate ⇌ Allulose 6-phosphate  (cytosol)
   Genes: apv:Apar_1307

Genes: apv:Apar_1252, apv:Apar_0599, psf:PSE_0644, apv:Apar_0465, apv:Apar_0464, efc:EFAU004_00677, bcl:ABC4072, acac:EYQ97_14405, apv:Apar_0466, lin:lin0774, lzh:D1B17_12095, ful:C4N20_04100, olo:ADJ70_07440, cbol:CGC65_14115, ciu:G4D55_04735, ols:Olsu_0534, apv:Apar_1119, ciu:G4D55_04740, ols:Olsu_0112, apv:Apar_0396, cbk:CLL_A3359, emi:Emin_0369, dat:HRM2_08670, apv:Apar_0314, apv:Apar_0357, apv:Apar_1307